Listeria_monocytogenes_FSL_J1-194_SEED_model (yw595/SEED): Macromolecule biosynthesis (part 62 of 76)
Organism: Listeria monocytogenes
3 reactions and 139 genes.

reaction | equation | compartment | EC | gene rule | PMID
(continued) peg.2902 and peg.2926 and peg.1174 and peg.1362 and peg.3259 and peg.3261 and peg.3543 and peg.2843 and peg.1779 and peg.2918 and peg.2917 and peg.2075 and peg.2953 and peg.3360 and peg.2921 and peg.2890 and peg.1795 and peg.2911 and peg.2916 and peg.1747 and peg.2908 and peg.1421 and peg.1441 and peg.1482 and peg.1750 and peg.1194 and peg.2920 and peg.2927 and peg.1387 and peg.1361 and peg.1549 and peg.3267 and peg.3545 and peg.1783 and peg.2928 and peg.2903 and peg.1202 and peg.2899 and peg.1900 and peg.1466) or (peg.3422 and peg.2910 and peg.2909 and peg.2925 and peg.2915 and peg.3530 and peg.2912 and peg.2924 and peg.2923 and peg.2825 and peg.1918 and peg.1493 and peg.2384 and peg.1032 and peg.1468 and peg.2952 and peg.1636 and peg.1629 and peg.2919 and peg.1375 and peg.2901 and peg.1031 and peg.1551 and peg.1749 and peg.3412 and peg.2907 and peg.1829 and peg.1440 and peg.3194 and peg.2922 and peg.2889 and peg.3544 and peg.1821 and peg.1780 and peg.3063 and peg.2902 and peg.2926 and peg.1174 and peg.1362 and peg.3259 and peg.3261 and peg.3543 and peg.2843 and peg.1779 and peg.2918 and peg.2917 and peg.2075 and peg.2953 and peg.3360 and peg.2921 and peg.2890 and peg.1795 and peg.2911 and peg.2916 and peg.1747 and peg.2908 and peg.1421 and peg.1441 and peg.1482 and peg.1750 and peg.1194 and peg.2920 and peg.2927 and peg.1387 and peg.1361 and peg.1549 and peg.3267 and peg.3545 and peg.1783 and peg.2928 and peg.2903 and peg.1202 and peg.2899 and peg.1900 and peg.1466) or (peg.3422 and peg.2910 and peg.2909 and peg.2925 and peg.2915 and peg.3530 and peg.2913 and peg.2924 and peg.2923 and peg.2825 and peg.1918 and peg.1493 and peg.2384 and peg.1032 and peg.1468 and peg.2952 and peg.1636 and peg.1629 and peg.2919 and peg.1375 and peg.2901 and peg.1031 and peg.1551 and peg.1749 and peg.3412 and peg.2907 and peg.1829 and peg.1440 and peg.3194 and peg.2922 and peg.2889 and peg.3544 and peg.1821 and peg.1780 and peg.3063 and peg.2902 and peg.2926 and peg.1174 and peg.1362 and peg.3259 and peg.3261 and peg.3543 and peg.2843 and peg.1779 and peg.2918 and peg.2917 and peg.2075 and peg.2953 and peg.3360 and peg.2921 and peg.2890 and peg.1795 and peg.2911 and peg.2916 and peg.1747 and peg.2908 and peg.1421 and peg.1441 and peg.1482 and peg.1750 and peg.1194 and peg.2920 and peg.2927 and peg.1387 and peg.1361 and peg.1549 and peg.3267 and peg.3545 and peg.1783 and peg.2928 and peg.2903 and peg.1202 and peg.2899 and peg.1900 and peg.1466) or (peg.3422 and peg.2910 and peg.2909 and peg.2925 and peg.2915 and peg.3530 and peg.2912 and peg.2924 and peg.2923 and peg.2825 and peg.1918 and peg.1494 and peg.2384 and peg.1032 and peg.1468 and peg.2952 and peg.1636 and peg.1629 and peg.2919 and peg.1375 and peg.2901 and peg.1031 and peg.1551 and peg.1749 and peg.3412 and peg.2907 and peg.1829 and peg.1440 and peg.3194 and peg.2922 and peg.2889 and peg.3544 and peg.1821 and peg.1780 and peg.3063 and peg.2902 and peg.2926 and peg.1174 and peg.1362 and peg.3259 and peg.3261 and peg.3543 and peg.2843 and peg.1779 and peg.2918 and peg.2917 and peg.2075 and peg.2953 and peg.3360 and peg.2921 and peg.2890 and peg.1795 and peg.2911 and peg.2916 and peg.1747 and peg.2908 and peg.1421 and peg.1441 and peg.1482 and peg.1750 and peg.1194 and peg.2920 and peg.2927 and peg.1387 and peg.1361 and peg.1549 and peg.3267 and peg.3545 and peg.1783 and peg.2928 and peg.2903 and peg.1202 and peg.2899 and peg.1900 and peg.1466) or (peg.3422 and peg.2910 and peg.2909 and peg.2925 and peg.2915 and peg.3530 and peg.2913 and peg.2924 and peg.2923 and peg.2825 and peg.1918 and peg.1494 and peg.2384 and peg.1032 and peg.1468 and peg.2952 and peg.1636 and peg.1629 and peg.2919 and peg.1375 and peg.2901 and peg.1031 and peg.1551 and peg.1749 and peg.3412 and peg.2907 and peg.1829 and peg.1440 and peg.3194 and peg.2922 and peg.2889 and peg.3544 and peg.1821 and peg.1780 and peg.3063 and peg.2902 and peg.2926 and peg.1174 and peg.1362 and peg.3259 and peg.3261 and peg.3543 and peg.2843 and peg.1779 and peg.2918 and peg.2917 and peg.2075 and peg.2953 and peg.3360 and peg.2921 and peg.2890 and peg.1795 and peg.2911 and peg.2916 and peg.1747 and peg.2908 and peg.1421 and peg.1441 and peg.1482 and peg.1750 and peg.1194 and peg.2920 and peg.2927 and peg.1387 and peg.1361 and peg.1549 and peg.3267 and peg.3545 and peg.1783 and peg.2928 and peg.2903 and peg.1202 and peg.2899 and peg.1900 and peg.1466) or (peg.3422 and peg.2910 and peg.2909 and peg.2925 and peg.2915 and peg.3530 and peg.2912 and peg.2924 and peg.2923 and peg.2825 and peg.1918 and peg.1493 and peg.2385 and peg.1032 and peg.1468 and peg.2952 and peg.1635 and peg.1630 and peg.2919 and peg.1375 and peg.2901 and peg.1031 and peg.1551 and peg.1749 and peg.3412 and peg.2907 and peg.1829 and peg.1440 and peg.3194 and peg.2922 and peg.2889 and peg.3544 and peg.1821 and peg.1780 and peg.3063 and peg.2902 and peg.2926 and peg.1174 and peg.1362 and peg.3259 and peg.3261 and peg.3543 and peg.2843 and peg.1779 and peg.2918 and peg.2917 and peg.2075 and peg.2953 and peg.3360 and peg.2921 and peg.2890 and peg.1795 and peg.2911 and peg.2916 and peg.1747 and peg.2908 and peg.1421 and peg.1441 and peg.1482 and peg.1750 and peg.1194 and peg.2920 and peg.2927 and peg.1387 and peg.1361 and peg.1549 and peg.3267 and peg.3545 and peg.1783 and peg.2928 and peg.2903 and peg.1202 and peg.2899 and peg.1900 and peg.1466) or (peg.3422 and peg.2910 and peg.2909 and peg.2925 and peg.2915 and peg.3530 and peg.2913 and peg.2924 and peg.2923 and peg.2825 and peg.1918 and peg.1493 and peg.2385 and peg.1032 and peg.1468 and peg.2952 and peg.1635 and peg.1630 and peg.2919 and peg.1375 and peg.2901 and peg.1031 and peg.1551 and peg.1749 and peg.3412 and peg.2907 and peg.1829 and peg.1440 and peg.3194 and peg.2922 and peg.2889 and peg.3544 and peg.1821 and peg.1780 and peg.3063 and peg.2902 and peg.2926 and peg.1174 and peg.1362 and peg.3259 and peg.3261 and peg.3543 and peg.2843 and peg.1779 and peg.2918 and peg.2917 and peg.2075 and peg.2953 and peg.3360 and peg.2921 and peg.2890 and peg.1795 and peg.2911 and peg.2916 and peg.1747 and peg.2908 and peg.1421 and peg.1441 and peg.1482 and peg.1750 and peg.1194 and peg.2920 and peg.2927 and peg.1387 and peg.1361 and peg.1549 and peg.3267 and peg.3545 and peg.1783 and peg.2928 and peg.2903 and peg.1202 and peg.2899 and peg.1900 and peg.1466) or (peg.3422 and peg.2910 and peg.2909 and peg.2925 and peg.2915 and peg.3530 and peg.2912 and peg.2924 and peg.2923 and peg.2825 and peg.1918 and peg.1494 and peg.2385 and peg.1032 and peg.1468 and peg.2952 and peg.1635 and peg.1630 and peg.2919 and peg.1375 and peg.2901 and peg.1031 and peg.1551 and peg.1749 and peg.3412 and peg.2907 and peg.1829 and peg.1440 and peg.3194 and peg.2922 and peg.2889 and peg.3544 and peg.1821 and peg.1780 and peg.3063 and peg.2902 and peg.2926 and peg.1174 and peg.1362 and peg.3259 and peg.3261 and peg.3543 and peg.2843 and peg.1779 and peg.2918 and peg.2917 and peg.2075 and peg.2953 and peg.3360 and peg.2921 and peg.2890 and peg.1795 and peg.2911 and peg.2916 and peg.1747 and peg.2908 and peg.1421 and peg.1441 and peg.1482 and peg.1750 and peg.1194 and peg.2920 and peg.2927 and peg.1387 and peg.1361 and peg.1549 and peg.3267 and peg.3545 and peg.1783 and peg.2928 and peg.2903 and peg.1202 and peg.2899 and peg.1900 and peg.1466) or (peg.3422 and peg.2910 and peg.2909 and peg.2925 and peg.2915 and peg.3530 and peg.2913 and peg.2924 and peg.2923 and peg.2825 and peg.1918 and peg.1494 and peg.2385 and peg.1032 and peg.1468 and peg.2952 and peg.1635 and peg.1630 and peg.2919 and peg.1375 and peg.2901 and peg.1031 and peg.1551 and peg.1749 and peg.3412 and peg.2907 and peg.1829 and peg.1440 and peg.3194 and peg.2922 and peg.2889 and peg.3544 and peg.1821 and peg.1780 and peg.3063 and peg.2902 and peg.2926 and peg.1174 and peg.1362 and peg.3259 and peg.3261 and peg.3543 and peg.2843 and peg.1779 and peg.2918 and peg.2917 and peg.2075 and peg.2953 and peg.3360 and peg.2921 and peg.2890 and peg.1795 and peg.2911 and peg.2916 and peg.1747 and peg.2908 and peg.1421 and peg.1441 and peg.1482 and peg.1750 and peg.1194 and peg.2920 and peg.2927 and peg.1387 and peg.1361 and peg.1549 and peg.3267 and peg.3545 and peg.1783 and peg.2928 and peg.2903 and peg.1202 and peg.2899 and peg.1900 and peg.1466) or (peg.3422 and peg.2910 and peg.2909 and peg.2925 and peg.2915 and peg.3530 and peg.2912 and peg.2924 and peg.2923 and peg.2825 and peg.1918 and peg.1493 and peg.2384 and peg.1032 and peg.1468 and peg.2952 and peg.1635 and peg.1630 and peg.2919 and peg.1375 and peg.2901 and peg.1031 and peg.1551 and peg.1749 and peg.3412 and peg.2907 and peg.1829 and peg.1440 and peg.3194 and peg.2922 and peg.2889 and peg.3544 and peg.1821 and peg.1780 and peg.3063 and peg.2902 and peg.2926 and peg.1174 and peg.1362 and peg.3259 and peg.3261 and peg.3543 and peg.2843 and peg.1779 and peg.2918 and peg.2917 and peg.2075 and peg.2953 and peg.3360 and peg.2921 and peg.2890 and peg.1795 and peg.2911 and peg.2916 and peg.1747 and peg.2908 and peg.1421 and peg.1441 and peg.1482 and peg.1750 and peg.1194 and peg.2920 and peg.2927 and peg.1387 and peg.1361 and peg.1549 and peg.3267 and peg.3545 and peg.1783 and peg.2928 and peg.2903 and peg.1202 and peg.2899 and peg.1900 and peg.1466) or (peg.3422 and peg.2910 and peg.2909 and peg.2925 and peg.2915 and peg.3530 and peg.2913 and peg.2924 and peg.2923 and peg.2825 and peg.1918 and peg.1493 and peg.2384 and peg.1032 and peg.1468 and peg.2952 and peg.1635 and peg.1630 and peg.2919 and peg.1375 and peg.2901 and peg.1031 and peg.1551 and peg.1749 and peg.3412 and peg.2907 and peg.1829 and peg.1440 and peg.3194 and peg.2922 and peg.2889 and peg.3544 and peg.1821 and peg.1780 and peg.3063 and peg.2902 and peg.2926 and peg.1174 and peg.1362 and peg.3259 and peg.3261 and peg.3543 and peg.2843 and peg.1779 and peg.2918 and peg.2917 and peg.2075 and peg.2953 and peg.3360 and peg.2921 and peg.2890 and peg.1795 and peg.2911 and peg.2916 and peg.1747 and peg.2908 and peg.1421 and peg.1441 and peg.1482 and peg.1750 and peg.1194 and peg.2920 and peg.2927 and peg.1387 and peg.1361 and peg.1549 and peg.3267 and peg.3545 and peg.1783 and peg.2928 and peg.2903 and peg.1202 and peg.2899 and peg.1900 and peg.1466) or (peg.3422 and peg.2910 and peg.2909 and peg.2925 and peg.2915 and peg.3530 and peg.2912 and peg.2924 and peg.2923 and peg.2825 and peg.1918 and peg.1494 and peg.2384 and peg.1032 and peg.1468 and peg.2952 and peg.1635 and peg.1630 and peg.2919 and peg.1375 and peg.2901 and peg.1031 and peg.1551 and peg.1749 and peg.3412 and peg.2907 and peg.1829 and peg.1440 and peg.3194 and peg.2922 and peg.2889 and peg.3544 and peg.1821 and peg.1780 and peg.3063 and peg.2902 and peg.2926 and peg.1174 and peg.1362 and peg.3259 and peg.3261 and peg.3543 and peg.2843 and peg.1779 and peg.2918 and peg.2917 and peg.2075 and peg.2953 and peg.3360 and peg.2921 and peg.2890 and peg.1795 and peg.2911 and peg.2916 and peg.1747 and peg.2908 and peg.1421 and peg.1441 and peg.1482 and peg.1750 and peg.1194 and peg.2920 and peg.2927 and peg.1387 and peg.1361 and peg.1549 and peg.3267 and peg.3545 and peg.1783 and peg.2928 and peg.2903 and peg.1202 and peg.2899 and peg.1900 and peg.1466) or (peg.3422 and peg.2910 and peg.2909 and peg.2925 and peg.2915 and peg.3530 and peg.2913 and peg.2924 and peg.2923 and peg.2825 and peg.1918 and peg.1494 and peg.2384 and peg.1032 and peg.1468 and peg.2952 and peg.1635 and peg.1630 and peg.2919 and peg.1375 and peg.2901 and peg.1031 and peg.1551 and peg.1749 and peg.3412 and peg.2907 and peg.1829 and peg.1440 and peg.3194 and peg.2922 and peg.2889 and peg.3544 and peg.1821 and peg.1780 and peg.3063 and peg.2902 and peg.2926 and peg.1174 and peg.1362 and peg.3259 and peg.3261 and peg.3543 and peg.2843 and peg.1779 and peg.2918 and peg.2917 and peg.2075 and peg.2953 and peg.3360 and peg.2921 and peg.2890 and peg.1795 and peg.2911 and peg.2916 and peg.1747 and peg.2908 and peg.1421 and peg.1441 and peg.1482 and peg.1750 and peg.1194 and peg.2920 and peg.2927 and peg.1387 and peg.1361 and peg.1549 and peg.3267 and peg.3545 and peg.1783 and peg.2928 and peg.2903 and peg.1202 and peg.2899 and peg.1900 and peg.1466) or (peg.3422 and peg.2910 and peg.2909 and peg.2925 and peg.2915 and peg.3530 and peg.2912 and peg.2924 and peg.2923 and peg.2825 and peg.1918 and peg.1493 and peg.2385 and peg.1032 and peg.1468 and peg.2952 and peg.1636 and peg.1630 and peg.2919 and peg.1375 and peg.2901 and peg.1031 and peg.1551 and peg.1749 and peg.3412 and peg.2907 and peg.1829 and peg.1440 and peg.3194 and peg.2922 and peg.2889 and peg.3544 and peg.1821 and peg.1780 and peg.3063 and peg.2902 and peg.2926 and peg.1174 and peg.1362 and peg.3259 and peg.3261 and peg.3543 and peg.2843 and peg.1779 and peg.2918 and peg.2917 and peg.2075 and peg.2953 and peg.3360 and peg.2921 and peg.2890 and peg.1795 and peg.2911 and peg.2916 and peg.1747 and peg.2908 and peg.1421 and peg.1441 and peg.1482 and peg.1750 and peg.1194 and peg.2920 and peg.2927 and peg.1387 and peg.1361 and peg.1549 and peg.3267 and peg.3545 and peg.1783 and peg.2928 and peg.2903 and peg.1202 and peg.2899 and peg.1900 and peg.1466) or (peg.3422 and peg.2910 and peg.2909 and peg.2925 and peg.2915 and peg.3530 and peg.2913 and peg.2924 and peg.2923 and peg.2825 and peg.1918 and peg.1493 and peg.2385 and peg.1032 and peg.1468 and peg.2952 and peg.1636 and peg.1630 and peg.2919 and peg.1375 and peg.2901 and peg.1031 and peg.1551 and peg.1749 and peg.3412 and peg.2907 and peg.1829 and peg.1440 and peg.3194 and peg.2922 and peg.2889 and peg.3544 and peg.1821 and peg.1780 and peg.3063 and peg.2902 and peg.2926 and peg.1174 and peg.1362 and peg.3259 and peg.3261 and peg.3543 and peg.2843 and peg.1779 and peg.2918 and peg.2917 and peg.2075 and peg.2953 and peg.3360 and peg.2921 and peg.2890 and peg.1795 and peg.2911 and peg.2916 and peg.1747 and peg.2908 and peg.1421 and peg.1441 and peg.1482 and peg.1750 and peg.1194 and peg.2920 and peg.2927 and peg.1387 and peg.1361 and peg.1549 and peg.3267 and peg.3545 and peg.1783 and peg.2928 and peg.2903 and peg.1202 and peg.2899 and peg.1900 and peg.1466) or (peg.3422 and peg.2910 and peg.2909 and peg.2925 and peg.2915 and peg.3530 and peg.2912 and peg.2924 and peg.2923 and peg.2825 and peg.1918 and peg.1494 and peg.2385 and peg.1032 and peg.1468 and peg.2952 and peg.1636 and peg.1630 and peg.2919 and peg.1375 and peg.2901 and peg.1031 and peg.1551 and peg.1749 and peg.3412 and peg.2907 and peg.1829 and peg.1440 and peg.3194 and peg.2922 and peg.2889 and peg.3544 and peg.1821 and peg.1780 and peg.3063 and peg.2902 and peg.2926 and peg.1174 and peg.1362 and peg.3259 and peg.3261 and peg.3543 and peg.2843 and peg.1779 and peg.2918 and peg.2917 and peg.2075 and peg.2953 and peg.3360 and peg.2921 and peg.2890 and peg.1795 and peg.2911 and peg.2916 and peg.1747 and peg.2908 and peg.1421 and peg.1441 and peg.1482 and peg.1750 and peg.1194 and peg.2920 and peg.2927 and peg.1387 and peg.1361 and peg.1549 and peg.3267 and peg.3545 and peg.1783 and peg.2928 and peg.2903 and peg.1202 and peg.2899 and peg.1900 and peg.1466) or (peg.3422 and peg.2910 and peg.2909 and peg.2925 and peg.2915 and peg.3530 and peg.2913 and peg.2924 and peg.2923 and peg.2825 and peg.1918 and peg.1494 and peg.2385 and peg.1032 and peg.1468 and peg.2952 and peg.1636 and peg.1630 and peg.2919 and peg.1375 and peg.2901 and peg.1031 and peg.1551 and peg.1749 and peg.3412 and peg.2907 and peg.1829 and peg.1440 and peg.3194 and peg.2922 and peg.2889 and peg.3544 and peg.1821 and peg.1780 and peg.3063 and peg.2902 and peg.2926 and peg.1174 and peg.1362 and peg.3259 and peg.3261 and peg.3543 and peg.2843 and peg.1779 and peg.2918 and peg.2917 and peg.2075 and peg.2953 and peg.3360 and peg.2921 and peg.2890 and peg.1795 and peg.2911 and peg.2916 and peg.1747 and peg.2908 and peg.1421 and peg.1441 and peg.1482 and peg.1750 and peg.1194 and peg.2920 and peg.2927 and peg.1387 and peg.1361 and peg.1549 and peg.3267 and peg.3545 and peg.1783 and peg.2928 and peg.2903 and peg.1202 and peg.2899 and peg.1900 and peg.1466) or (peg.3422 and peg.2910 and peg.2909 and peg.2925 and peg.2915 and peg.3530 and peg.2912 and peg.2924 and peg.2923 and peg.2825 and peg.1918 and peg.1493 and peg.2384 and peg.1032 and peg.1468 and peg.2952 and peg.1636 and peg.1630 and peg.2919 and peg.1375 and peg.2901 and peg.1031 and peg.1551 and peg.1749 and peg.3412 and peg.2907 and peg.1829 and peg.1440 and peg.3194 and peg.2922 and peg.2889 and peg.3544 and peg.1821 and peg.1780 and peg.3063 and peg.2902 and peg.2926 and peg.1174 and peg.1362 and peg.3259 and peg.3261 and peg.3543 and peg.2843 and peg.1779 and peg.2918 and peg.2917 and peg.2075 and peg.2953 and peg.3360 and peg.2921 and peg.2890 and peg.1795 and peg.2911 and peg.2916 and peg.1747 and peg.2908 and peg.1421 and peg.1441 and peg.1482 and peg.1750 and peg.1194 and peg.2920 and peg.2927 and peg.1387 and peg.1361 and peg.1549 and peg.3267 and peg.3545 and peg.1783 and peg.2928 and peg.2903 and peg.1202 and peg.2899 and peg.1900 and peg.1466) or (peg.3422 and peg.2910 and peg.2909 and peg.2925 and peg.2915 and peg.3530 and peg.2913 and peg.2924 and peg.2923 and peg.2825 and peg.1918 and peg.1493 and peg.2384 and peg.1032 and peg.1468 and peg.2952 and peg.1636 and peg.1630 and peg.2919 and peg.1375 and peg.2901 and peg.1031 and peg.1551 and peg.1749 and peg.3412 and peg.2907 and peg.1829 and peg.1440 and peg.3194 and peg.2922 and peg.2889 and peg.3544 and peg.1821 and peg.1780 and peg.3063 and peg.2902 and peg.2926 and peg.1174 and peg.1362 and peg.3259 and peg.3261 and peg.3543 and peg.2843 and peg.1779 and peg.2918 and peg.2917 and peg.2075 and peg.2953 and peg.3360 and peg.2921 and peg.2890 and peg.1795 and peg.2911 and peg.2916 and peg.1747 and peg.2908 and peg.1421 and peg.1441 and peg.1482 and peg.1750 and peg.1194 and peg.2920 and peg.2927 and peg.1387 and peg.1361 and peg.1549 and peg.3267 and peg.3545 and peg.1783 and peg.2928 and peg.2903 and peg.1202 and peg.2899 and peg.1900 and peg.1466) or (peg.3422 and peg.2910 and peg.2909 and peg.2925 and peg.2915 and peg.3530 and peg.2912 and peg.2924 and peg.2923 and peg.2825 and peg.1918 and peg.1494 and peg.2384 and peg.1032 and peg.1468 and peg.2952 and peg.1636 and peg.1630 and peg.2919 and peg.1375 and peg.2901 and peg.1031 and peg.1551 and peg.1749 and peg.3412 and peg.2907 and peg.1829 and peg.1440 and peg.3194 and peg.2922 and peg.2889 and peg.3544 and peg.1821 and peg.1780 and peg.3063 and peg.2902 and peg.2926 and peg.1174 and peg.1362 and peg.3259 and peg.3261 and peg.3543 and peg.2843 and peg.1779 and peg.2918 and peg.2917 and peg.2075 and peg.2953 and peg.3360 and peg.2921 and peg.2890 and peg.1795 and peg.2911 and peg.2916 and peg.1747 and peg.2908 and peg.1421 and peg.1441 and peg.1482 and peg.1750 and peg.1194 and peg.2920 and peg.2927 and peg.1387 and peg.1361 and peg.1549 and peg.3267 and peg.3545 and peg.1783 and peg.2928 and peg.2903 and peg.1202 and peg.2899 and peg.1900 and peg.1466) or (peg.3422 and peg.2910 and peg.2909 and peg.2925 and peg.2915 and peg.3530 and peg.2913 and peg.2924 and peg.2923 and peg.2825 and peg.1918 and peg.1494 and peg.2384 and peg.1032 and peg.1468 and peg.2952 and peg.1636 and peg.1630 and peg.2919 and peg.1375 and peg.2901 and peg.1031 and peg.1551 and peg.1749 and peg.3412 and peg.2907 and peg.1829 and peg.1440 and peg.3194 and peg.2922 and peg.2889 and peg.3544 and peg.1821 and peg.1780 and peg.3063 and peg.2902 and peg.2926 and peg.1174 and peg.1362 and peg.3259 and peg.3261 and peg.3543 and peg.2843 and peg.1779 and peg.2918 and peg.2917 and peg.2075 and peg.2953 and peg.3360 and peg.2921 and peg.2890 and peg.1795 and peg.2911 and peg.2916 and peg.1747 and peg.2908 and peg.1421 and peg.1441 and peg.1482 and peg.1750 and peg.1194 and peg.2920 and peg.2927 and peg.1387 and peg.1361 and peg.1549 and peg.3267 and peg.3545 and peg.1783 and peg.2928 and peg.2903 and peg.1202 and peg.2899 and peg.1900 and peg.1466) or (peg.3422 and peg.2910 and peg.2909 and peg.2925 and peg.2915 and peg.3530 and peg.2912 and peg.2924 and peg.2923 and peg.2825 and peg.1918 and peg.1493 and peg.2385 and peg.1032 and peg.1468 and peg.2952 and peg.1635 and peg.1629 and peg.2919 and peg.1375 and peg.2901 and peg.1031 and peg.1551 and peg.1749 and peg.3412 and peg.2907 and peg.1829 and peg.1440 and peg.3194 and peg.2922 and peg.2889 and peg.3544 and peg.1821 and peg.1780 and peg.3063 and peg.2902 and peg.2926 and peg.1173 and peg.1362 and peg.3259 and peg.3261 and peg.2842 and peg.2918 and peg.2917 and peg.2075 and peg.2953 and peg.3360 and peg.2921 and peg.2890 and peg.1795 and peg.2911 and peg.2916 and peg.1748 and peg.2908 and peg.1421 and peg.1441 and peg.1482 and peg.1750 and peg.1194 and peg.2920 and peg.2927 and peg.1387 and peg.1361 and peg.1549 and peg.3267 and peg.3545 and peg.1783 and peg.2928 and peg.2903 and peg.1202 and peg.2899 and peg.1900 and peg.1466) or (peg.3422 and peg.2910 and peg.2909 and peg.2925 and peg.2915 and peg.3530 and peg.2913 and peg.2924 and peg.2923 and peg.2825 and peg.1918 and peg.1493 and peg.2385 and peg.1032 and peg.1468 and peg.2952 and peg.1635 and peg.1629 and peg.2919 and peg.1375 and peg.2901 and peg.1031 and peg.1551 and peg.1749 and peg.3412 and peg.2907 and peg.1829 and peg.1440 and peg.3194 and peg.2922 and peg.2889 and peg.3544 and peg.1821 and peg.1780 and peg.3063 and peg.2902 and peg.2926 and peg.1173 and peg.1362 and peg.3259 and peg.3261 and peg.2842 and peg.2918 and peg.2917 and peg.2075 and peg.2953 and peg.3360 and peg.2921 and peg.2890 and peg.1795 and peg.2911 and peg.2916 and peg.1748 and peg.2908 and peg.1421 and peg.1441 and peg.1482 and peg.1750 and peg.1194 and peg.2920 and peg.2927 and peg.1387 and peg.1361 and peg.1549 and peg.3267 and peg.3545 and peg.1783 and peg.2928 and peg.2903 and peg.1202 and peg.2899 and peg.1900 and peg.1466) or (peg.3422 and peg.2910 and peg.2909 and peg.2925 and peg.2915 and peg.3530 and peg.2912 and peg.2924 and peg.2923 and peg.2825 and peg.1918 and peg.1494 and peg.2385 and peg.1032 and peg.1468 and peg.2952 and peg.1635 and peg.1629 and peg.2919 and peg.1375 and peg.2901 and peg.1031 and peg.1551 and peg.1749 and peg.3412 and peg.2907 and peg.1829 and peg.1440 and peg.3194 and peg.2922 and peg.2889 and peg.3544 and peg.1821 and peg.1780 and peg.3063 and peg.2902 and peg.2926 and peg.1173 and peg.1362 and peg.3259 and peg.3261 and peg.2842 and peg.2918 and peg.2917 and peg.2075 and peg.2953 and peg.3360 and peg.2921 and peg.2890 and peg.1795 and peg.2911 and peg.2916 and peg.1748 and peg.2908 and peg.1421 and peg.1441 and peg.1482 and peg.1750 and peg.1194 and peg.2920 and peg.2927 and peg.1387 and peg.1361 and peg.1549 and peg.3267 and peg.3545 and peg.1783 and peg.2928 and peg.2903 and peg.1202 and peg.2899 and peg.1900 and peg.1466) or (peg.3422 and peg.2910 and peg.2909 and peg.2925 and peg.2915 and peg.3530 and peg.2913 and peg.2924 and peg.2923 and peg.2825 and peg.1918 and peg.1494 and peg.2385 and peg.1032 and peg.1468 and peg.2952 and peg.1635 and peg.1629 and peg.2919 and peg.1375 and peg.2901 and peg.1031 and peg.1551 and peg.1749 and peg.3412 and peg.2907 and peg.1829 and peg.1440 and peg.3194 and peg.2922 and peg.2889 and peg.3544 and peg.1821 and peg.1780 and peg.3063 and peg.2902 and peg.2926 and peg.1173 and peg.1362 and peg.3259 and peg.3261 and peg.2842 and peg.2918 and peg.2917 and peg.2075 and peg.2953 and peg.3360 and peg.2921 and peg.2890 and peg.1795 and peg.2911 and peg.2916 and peg.1748 and peg.2908 and peg.1421 and peg.1441 and peg.1482 and peg.1750 and peg.1194 and peg.2920 and peg.2927 and peg.1387 and peg.1361 and peg.1549 and peg.3267 and peg.3545 and peg.1783 and peg.2928 and peg.2903 and peg.1202 and peg.2899 and peg.1900 and peg.1466) or (peg.3422 and peg.2910 and peg.2909 and peg.2925 and peg.2915 and peg.3530 and peg.2912 and peg.2924 and peg.2923 and peg.2825 and peg.1918 and peg.1493 and peg.2384 and peg.1032 and peg.1468 and peg.2952 and peg.1635 and peg.1629 and peg.2919 and peg.1375 and peg.2901 and peg.1031 and peg.1551 and peg.1749 and peg.3412 and peg.2907 and peg.1829 and peg.1440 and peg.3194 and peg.2922 and peg.2889 and peg.3544 and peg.1821 and peg.1780 and peg.3063 and peg.2902 and peg.2926 and peg.1173 and peg.1362 and peg.3259 and peg.3261 and peg.2842 and peg.2918 and peg.2917 and peg.2075 and peg.2953 and peg.3360 and peg.2921 and peg.2890 and peg.1795 and peg.2911 and peg.2916 and peg.1748 and peg.2908 and peg.1421 and peg.1441 and peg.1482 and peg.1750 and peg.1194 and peg.2920 and peg.2927 and peg.1387 and peg.1361 and peg.1549 and peg.3267 and peg.3545 and peg.1783 and peg.2928 and peg.2903 and peg.1202 and peg.2899 and peg.1900 and peg.1466) or (peg.3422 and peg.2910 and peg.2909 and peg.2925 and peg.2915 and peg.3530 and peg.2913 and peg.2924 and peg.2923 and peg.2825 and peg.1918 and peg.1493 and peg.2384 and peg.1032 and peg.1468 and peg.2952 and peg.1635 and peg.1629 and peg.2919 and peg.1375 and peg.2901 and peg.1031 and peg.1551 and peg.1749 and peg.3412 and peg.2907 and peg.1829 and peg.1440 and peg.3194 and peg.2922 and peg.2889 and peg.3544 and peg.1821 and peg.1780 and peg.3063 and peg.2902 and peg.2926 and peg.1173 and peg.1362 and peg.3259 and peg.3261 and peg.2842 and peg.2918 and peg.2917 and peg.2075 and peg.2953 and peg.3360 and peg.2921 and peg.2890 and peg.1795 and peg.2911 and peg.2916 and peg.1748 and peg.2908 and peg.1421 and peg.1441 and peg.1482 and peg.1750 and peg.1194 and peg.2920 and peg.2927 and peg.1387 and peg.1361 and peg.1549 and peg.3267 and peg.3545 and peg.1783 and peg.2928 and peg.2903 and peg.1202 and peg.2899 and peg.1900 and peg.1466) or (peg.3422 and peg.2910 and peg.2909 and peg.2925 and peg.2915 and peg.3530 and peg.2912 and peg.2924 and peg.2923 and peg.2825 and peg.1918 and peg.1494 and peg.2384 and peg.1032 and peg.1468 and peg.2952 and peg.1635 and peg.1629 and peg.2919 and peg.1375 and peg.2901 and peg.1031 and peg.1551 and peg.1749 and peg.3412 and peg.2907 and peg.1829 and peg.1440 and peg.3194 and peg.2922 and peg.2889 and peg.3544 and peg.1821 and peg.1780 and peg.3063 and peg.2902 and peg.2926 and peg.1173 and peg.1362 and peg.3259 and peg.3261 and peg.2842 and peg.2918 and peg.2917 and peg.2075 and peg.2953 and peg.3360 and peg.2921 and peg.2890 and peg.1795 and peg.2911 and peg.2916 and peg.1748 and peg.2908 and peg.1421 and peg.1441 and peg.1482 and peg.1750 and peg.1194 and peg.2920 and peg.2927 and peg.1387 and peg.1361 and peg.1549 and peg.3267 and peg.3545 and peg.1783 and peg.2928 and peg.2903 and peg.1202 and peg.2899 and peg.1900 and peg.1466) or (peg.3422 and peg.2910 and peg.2909 and peg.2925 and peg.2915 and peg.3530 and peg.2913 and peg.2924 and peg.2923 and peg.2825 and peg.1918 and peg.1494 and peg.2384 and peg.1032 and peg.1468 and peg.2952 and peg.1635 and peg.1629 and peg.2919 and peg.1375 and peg.2901 and peg.1031 and peg.1551 and peg.1749 and peg.3412 and peg.2907 and peg.1829 and peg.1440 and peg.3194 and peg.2922 and peg.2889 and peg.3544 and peg.1821 and peg.1780 and peg.3063 and peg.2902 and peg.2926 and peg.1173 and peg.1362 and peg.3259 and peg.3261 and peg.2842 and peg.2918 and peg.2917 and peg.2075 and peg.2953 and peg.3360 and peg.2921 and peg.2890 and peg.1795 and peg.2911 and peg.2916 and peg.1748 and peg.2908 and peg.1421 and peg.1441 and peg.1482 and peg.1750 and peg.1194 and peg.2920 and peg.2927 and peg.1387 and peg.1361 and peg.1549 and peg.3267 and peg.3545 and peg.1783 and peg.2928 and peg.2903 and peg.1202 and peg.2899 and peg.1900 and peg.1466) or (peg.3422 and peg.2910 and peg.2909 and peg.2925 and peg.2915 and peg.3530 and peg.2912 and peg.2924 and peg.2923 and peg.2825 and peg.1918 and peg.1493 and peg.2385 and peg.1032 and peg.1468 and peg.2952 and peg.1636 and peg.1629 and peg.2919 and peg.1375 and peg.2901 and peg.1031 and peg.1551 and peg.1749 and peg.3412 and peg.2907 and peg.1829 and peg.1440 and peg.3194 and peg.2922 and peg.2889 and peg.3544 and peg.1821 and peg.1780 and peg.3063 and peg.2902 and peg.2926 and peg.1173 and peg.1362 and peg.3259 and peg.3261 and peg.2842 and peg.2918 and peg.2917 and peg.2075 and peg.2953 and peg.3360 and peg.2921 and peg.2890 and peg.1795 and peg.2911 and peg.2916 and peg.1748 and peg.2908 and peg.1421 and peg.1441 and peg.1482 and peg.1750 and peg.1194 and peg.2920 and peg.2927 and peg.1387 and peg.1361 and peg.1549 and peg.3267 and peg.3545 and peg.1783 and peg.2928 and peg.2903 and peg.1202 and peg.2899 and peg.1900 and peg.1466) or (peg.3422 and peg.2910 and peg.2909 and peg.2925 and peg.2915 and peg.3530 and peg.2913 and peg.2924 and peg.2923 and peg.2825 and peg.1918 and peg.1493 and peg.2385 and peg.1032 and peg.1468 and peg.2952 and peg.1636 and peg.1629 and peg.2919 and peg.1375 and peg.2901 and peg.1031 and peg.1551 and peg.1749 and peg.3412 and peg.2907 and peg.1829 and peg.1440 and peg.3194 and peg.2922 and peg.2889 and peg.3544 and peg.1821 and peg.1780 and peg.3063 and peg.2902 and peg.2926 and peg.1173 and peg.1362 and peg.3259 and peg.3261 and peg.2842 and peg.2918 and peg.2917 and peg.2075 and peg.2953 and peg.3360 and peg.2921 and peg.2890 and peg.1795 and peg.2911 and peg.2916 and peg.1748 and peg.2908 and peg.1421 and peg.1441 and peg.1482 and peg.1750 and peg.1194 and peg.2920 and peg.2927 and peg.1387 and peg.1361 and peg.1549 and peg.3267 and peg.3545 and peg.1783 and peg.2928 and peg.2903 and peg.1202 and peg.2899 and peg.1900 and peg.1466) or (peg.3422 and peg.2910 and peg.2909 and peg.2925 and peg.2915 and peg.3530 and peg.2912 and peg.2924 and peg.2923 and peg.2825 and peg.1918 and peg.1494 and peg.2385 and peg.1032 and peg.1468 and peg.2952 and peg.1636 and peg.1629 and peg.2919 and peg.1375 and peg.2901 and peg.1031 and peg.1551 and peg.1749 and peg.3412 and peg.2907 and peg.1829 and peg.1440 and peg.3194 and peg.2922 and peg.2889 and peg.3544 and peg.1821 and peg.1780 and